Various types of N-glycan biosynthesis in Chloracidobacterium thermophilum (strain B)
Subsystem of Path2Models BMID000000141845, a genome-scale metabolic model of Chloracidobacterium thermophilum (strain B). It holds 1 reaction and 1 gene.
The model assigns no subsystems; reactions are grouped by the KEGG pathway of their KEGG reaction, so a group may be only a fragment of its pathway. Arrows are two-way because the pipeline did not curate directions.

- Dolichyl diphosphate + MNXM9288 <-> Protein asparagine + MNXM9308 in the intracellular. R05976_c (EC 2.4.99.18), encoded by Cabther_A0306.